One subsystem of E. coli iJR904 (bioasp/meneco-pp), a genome-scale metabolic model of an organism or community that the file does not name: 109 reactions.
The model file names no subsystems; reactions are grouped by the subsystem or pathway that their identifiers have in BiGG, VMH, KEGG or MetaCyc, so a group may be only a fragment of its pathway.

- Apoprotein + CoA -> H+ + ACP + Adenosine 3',5'-bisphosphate in the cytosol. Acyl-carrier protein synthase (EC 2.7.8.7), no gene assigned.
- Chorismate + gln-L -> glu-L + 4-amino-4-deoxychorismate in the cytosol. 4-amino-4-deoxychorismate synthase (EC 2.6.1.85), no gene assigned.
- 4-amino-4-deoxychorismate -> Pyruvate + H+ + 4-Aminobenzoate in the cytosol. 4-aminobenzoate synthase (EC 4.1.3.38), no gene assigned.
- Glyceraldehyde 3-phosphate + H+ + Pyruvate -> CO2 + 1-deoxy-D-xylulose 5-phosphate in the cytosol. 1-deoxy-D-xylulose 5-phosphate synthase (EC 2.2.1.7), no gene assigned.
- 1-deoxy-D-xylulose 5-phosphate + H+ + NADPH -> NADP+ + 2-C-methyl-D-erythritol 4-phosphate in the cytosol. 1-deoxy-D-xylulose reductoisomerase (EC 1.1.1.267), no gene assigned.
- 2-C-methyl-D-erythritol 4-phosphate + CTP C9H12N3O14P3 + H+ -> 4-(cytidine 5'-diphospho)-2-C-methyl-D-erythritol + Diphosphate in the cytosol. 2-C-methyl-D-erythritol 4-phosphate cytidylyltransferase (EC 2.7.7.60), no gene assigned.
- ATP C10H12N5O13P3 + cys-L + 1-deoxy-D-xylulose 5-phosphate + tyr-L -> H+ + 4-Hydroxy-benzyl alcohol + AMP C10H12N5O7P + 4-Methyl-5-(2-phosphoethyl)-thiazole + CO2 + ala-L + H2O + Diphosphate in the cytosol. Thiazole phosphate synthesis, no gene assigned.
- ala-L + H+ + Pimeloyl-CoA <-> CO2 + CoA + 8-Amino-7-oxononanoate in the cytosol. 8-amino-7-oxononanoate synthase (EC 2.3.1.47), no gene assigned.
- 8-Amino-7-oxononanoate + S-Adenosyl-L-methionine <-> 7,8-Diaminononanoate + S-Adenosyl-4-methylthio-2-oxobutanoate in the cytosol. Adenosylmethionine-8-amino-7-oxononanoate transaminase (EC 2.6.1.62), no gene assigned.
- ATP C10H12N5O13P3 + CO2 + 7,8-Diaminononanoate -> ADP C10H12N5O10P2 + 3 H+ + Phosphate + Dethiobiotin in the cytosol. Dethiobiotin synthase (EC 6.3.3.3), no gene assigned.
- S-Adenosyl-L-methionine + Dethiobiotin + Sulfur -> H+ + Biotin + dad-5 + met-L in the cytosol. Biotin synthase (EC 2.8.1.6), no gene assigned.
- dad-5 + H2O -> 5'-deoxyribose + Adenine in the cytosol. 5'-deoxyadenosine nuclosidase, no gene assigned.
- ATP C10H12N5O13P3 + Dihydropteroate + glu-L -> ADP C10H12N5O10P2 + H+ + 7,8-Dihydrofolate + Phosphate in the cytosol. Dihydrofolate synthase (EC 6.3.2.12, 6.3.2.17), no gene assigned.
- 7,8-Dihydrofolate + H+ + NADPH <-> NADP+ + 5,6,7,8-Tetrahydrofolate in the cytosol. Dihydrofolate reductase (EC 1.5.1.3), no gene assigned.
- ATP C10H12N5O13P3 + glu-L + TRNA (Glu) -> Diphosphate + AMP C10H12N5O7P + L-Glutamyl-tRNA(Glu) in the cytosol. Glutamyl-tRNA synthetase (EC 6.1.1, 6.1.1.17, 6.1.1.24), no gene assigned.
- glu-L + 2-Oxo-3-hydroxy-4-phosphobutanoate <-> 2-Oxoglutarate + O-Phospho-4-hydroxy-L-threonine in the cytosol. O-Phospho-4-hydroxy-L-threonine:2-oxoglutarate aminotransferase (EC 2.6.1.52), no gene assigned.
- 2-Oxoglutarate + H+ + Thiamine diphosphate -> CO2 + Succinate semialdehyde-thiamin diphosphate anion in the cytosol. 2-oxoglutarate decarboxylase (EC 4.1.1.71), no gene assigned.
- 5-amino-1-(5-phospho-D-ribosyl)imidazole + H2O + NAD+ -> 3 H+ + 4-Amino-2-methyl-5-phosphomethylpyrimidine + 2 Formate + NADH in the cytosol. 4-amino-2-methyl-5-phosphomethylpyrimidine synthetase, no gene assigned.
- 4-Amino-2-methyl-5-phosphomethylpyrimidine + ATP C10H12N5O13P3 -> ADP C10H12N5O10P2 + 2-Methyl-4-amino-5-hydroxymethylpyrimidine diphosphate in the cytosol. Phosphomethylpyrimidine kinase (EC 2.7.4.7), no gene assigned.
- 2-Methyl-4-amino-5-hydroxymethylpyrimidine diphosphate + H2O -> H+ + 4-Amino-2-methyl-5-phosphomethylpyrimidine + Phosphate in the cytosol. 2-Methyl-4-amino-5-hydroxymethylpyrimidine diphosphatase, no gene assigned.
- 5-Amino-6-(5'-phosphoribosylamino)uracil + H+ + NADPH -> NADP+ + 5-Amino-6-(5'-phosphoribitylamino)uracil in the cytosol. 5-amino-6-(5-phosphoribosylamino)uracil reductase (EC 1.1.1.193), no gene assigned.
- asp-L + Menaquinone 8 -> H+ + Menaquinol 8 + Iminoaspartate in the cytosol. L-aspartate oxidase, no gene assigned.
- Dihydroxyacetone phosphate + Iminoaspartate -> 2 H2O + Quinolinate + Phosphate in the cytosol. Quinolinate synthase (EC 2.5.1.72), no gene assigned.
- 2 H+ + 5-Phospho-alpha-D-ribose 1-diphosphate + Quinolinate -> CO2 + Diphosphate + Nicotinate D-ribonucleotide in the cytosol. Nicotinate-nucleotide diphosphorylase (carboxylating) (EC 2.4.2.19), no gene assigned.
- 5,6-Dimethylbenzimidazole + Nicotinate D-ribonucleotide -> H+ + Nicotinate + N1-(5-Phospho-alpha-D-ribosyl)-5,6-dimethylbenzimidazole in the cytosol. Nicotinate-nucleotide dimethylbenzimidazole phosphoribosyltransferase (EC 2.4.2.21), no gene assigned.
- N1-(5-Phospho-alpha-D-ribosyl)-5,6-dimethylbenzimidazole + H2O -> N1-(alpha-D-ribosyl)-5,6-dimethylbenzimidazole + Phosphate in the cytosol. Alpha-ribazole 5-phosphate phosphatase (EC 3.1.3.73), no gene assigned.
- Adenosine-GDP-cobinamide + N1-(alpha-D-ribosyl)-5,6-dimethylbenzimidazole -> H+ + GMP C10H12N5O8P + Adenosylcobalamin in the cytosol. Adenosylcobalamin 5'-phosphate synthase (EC 2.7.8.26), no gene assigned.
- ATP C10H12N5O13P3 + Cob(I)alamin + H+ <-> Adenosylcobalamin + Inorganic triphosphate in the cytosol. Cob(I)alamin adenosyltransferase (EC 2.5.1.17), no gene assigned.
- ATP C10H12N5O13P3 + H2O + Nicotinate + 5-Phospho-alpha-D-ribose 1-diphosphate -> ADP C10H12N5O10P2 + Diphosphate + Phosphate + Nicotinate D-ribonucleotide in the cytosol. Nicotinic acid mononucleotide pyrophosphorylase (EC 6.3.4.21), no gene assigned.
- asp-L + Fumarate -> Succinate + H+ + Iminoaspartate in the cytosol. L-aspartate oxidase (EC 1.5.99), no gene assigned.
- D-biotin d-sulfoxide + H+ + NADH -> H2O + Biotin + NAD+ in the cytosol. Biotin sulfoxide reductase, no gene assigned.
- D-biotin d-sulfoxide + H+ + NADPH -> NADP+ + H2O + Biotin in the cytosol. Biotin sulfoxide reductase (EC 1.-.-.-), no gene assigned.
- Chorismate -> Pyruvate + 4-Hydroxybenzoate in the cytosol. Chorismate pyruvate lyase (EC 4.1.3.40), no gene assigned.
- 4-Hydroxybenzoate + All-trans-Octaprenyl diphosphate -> 3-Octaprenyl-4-hydroxybenzoate + Diphosphate in the cytosol. Hydroxybenzoate octaprenyltransferase (EC 2.5.1.39), no gene assigned.
- ru5p-D -> H+ + 3,4-dihydroxy-2-butanone 4-phosphate + Formate in the cytosol. 3,4-Dihydroxy-2-butanone-4-phosphate synthase (EC 4.1.99.12), no gene assigned.
- 4-(1-D-Ribitylamino)-5-aminouracil + 3,4-dihydroxy-2-butanone 4-phosphate -> 6,7-Dimethyl-8-(1-D-ribityl)lumazine + 2 H2O + Phosphate in the cytosol. Riboflavin synthase (EC 2.5.1.78, 2.5.1.9), no gene assigned.
- 2,3-dihydroxybenzoylserine + H2O -> 2,3-Dihydroxybenzoate + ser-L in the cytosol. 2,3-dihydroxybenzoylserine hydrolase, no gene assigned.
- 2,3-Dihydroxybenzoate + ATP C10H12N5O13P3 + H+ -> Diphosphate + (2,3-Dihydroxybenzoyl)adenylate in the cytosol. 2,3-dihydroxybenzoate adenylate synthase (EC 2.7.7.58), no gene assigned.
- 3 (2,3-Dihydroxybenzoyl)adenylate + 3 L-seryl-AMP -> 9 H+ + Enterochelin + 6 AMP C10H12N5O7P in the cytosol. Enterochelin synthase, no gene assigned.
- ATP C10H12N5O13P3 + H+ + ser-L <-> L-seryl-AMP + Diphosphate in the cytosol. (L-seryl)adenylate synthase, no gene assigned.
- 2-Amino-4-hydroxy-6-(erythro-1,2,3-trihydroxypropyl)dihydropteridine triphosphate + H2O -> Dihydroneopterin monophosphate + H+ + Diphosphate in the cytosol. Dihydroneopterin triphosphate pyrophosphatase (EC 3.6.1.67), no gene assigned.
- 2-Dehydropantoate + H+ + NADPH -> NADP+ + (R)-Pantoate in the cytosol. 2-dehydropantoate 2-reductase (EC 1.1.1.169), no gene assigned.
- ATP C10H12N5O13P3 + 1-deoxy-D-xylulose -> ADP C10H12N5O10P2 + H+ + 1-deoxy-D-xylulose 5-phosphate in the cytosol. 1-Deoxy-D-xylulose kinase (EC 2.7.1), no gene assigned.
- FAD + H+ + NADH -> FADH2 + NAD+ in the cytosol. FAD reductase (EC 1.5.1.36, 1.5.1.37, 1.5.1.45), no gene assigned.
- FAD + H+ + NADPH -> NADP+ + FADH2 in the cytosol. FAD reductase (EC 1.5.1.30, 1.5.1.45), no gene assigned.
- FADH2 + 2 Iron (Fe3+) -> 2 H+ + 2 Fe2+ + FAD in the cytosol. Fe(III) reduction, no gene assigned.
- Fe2+ + Sirohydrochlorin -> 3 H+ + Siroheme C42H36FeN4O16 in the cytosol. Sirohydrochlorin ferrochelatase (EC 4.99.1.4), no gene assigned.
- H+ + NADPH + Riboflavin C17H20N4O6 -> NADP+ + Reduced riboflavin in the cytosol. Flavin reductase (EC 1.5.1.30, 1.5.1.41), no gene assigned.
- H+ + NADH + Riboflavin C17H20N4O6 -> Reduced riboflavin + NAD+ in the cytosol. Flavin reductase (NAD) (EC 1.5.1.36, 1.5.1.41), no gene assigned.
- L-Glutamate 1-semialdehyde <-> 5-Amino-4-oxopentanoate in the cytosol. Glutamate-1-semialdehyde aminotransferase (EC 5.4.3.8), no gene assigned.
- Oxidized glutathione + H+ + NADPH <-> 2 Reduced glutathione + NADP+ in the cytosol. Glutathione oxidoreductase (EC 1.8.1.7), no gene assigned.
- Formaldehyde + Reduced glutathione <-> Hydroxymethylglutathione in the cytosol. Formaldehyde glutathione ligase (spontaneous) (EC 4.4.1.22), no gene assigned.
- Hydroxymethylglutathione + NAD+ <-> H+ + S-Formylglutathione + NADH in the cytosol. Formaldehyde dehydrogenase (EC 1.1.1, 1.1.1.284), no gene assigned.
- S-Formylglutathione + H2O -> Reduced glutathione + H+ + Formate in the cytosol. S-Formylglutathione hydralase (EC 3.1.2.12), no gene assigned.
- Reduced glutathione + H2O -> glu-L + Cys Gly C5H10N2O3S in the periplasm. Glutathione hydralase (periplasmic) (EC 3.4.19, 3.4.19.13), no gene assigned.
- ATP C10H12N5O13P3 + Gamma-L-Glutamyl-L-cysteine + Glycine -> Reduced glutathione + ADP C10H12N5O10P2 + H+ + Phosphate in the cytosol. Glutathione synthetase (EC 6.3.2.3), no gene assigned.
- ATP C10H12N5O13P3 + GTP C10H12N5O14P3 -> H+ + AMP C10H12N5O7P + Guanosine 3'-diphosphate 5'-triphosphate in the cytosol. GTP diphosphokinase (EC 2.7.6.5), no gene assigned.
- Guanosine 3'-diphosphate 5'-triphosphate + H2O -> Guanosine 3',5'-bis(diphosphate) + H+ + Phosphate in the cytosol. Guanosine-5'-triphosphate,3'-diphosphate diphosphatase (EC 3.6.1.11, 3.6.1.40), no gene assigned.
- 4-Methyl-5-(2-hydroxyethyl)-thiazole + ATP C10H12N5O13P3 -> ADP C10H12N5O10P2 + H+ + 4-Methyl-5-(2-phosphoethyl)-thiazole in the cytosol. Hydroxyethylthiazole kinase (EC 2.7.1.50), no gene assigned.
- 4-Amino-5-hydroxymethyl-2-methylpyrimidine + ATP C10H12N5O13P3 -> ADP C10H12N5O10P2 + H+ + 4-Amino-2-methyl-5-phosphomethylpyrimidine in the cytosol. Hydroxymethylpyrimidine kinase (ATP) (EC 2.7.1.49), no gene assigned.
- 6-hydroxymethyl dihydropterin + ATP C10H12N5O13P3 -> H+ + AMP C10H12N5O7P + 6-hydroxymethyl-dihydropterin pyrophosphate in the cytosol. 6-hydroxymethyl-dihydropterin pyrophosphokinase (EC 2.7.6.3), no gene assigned.
- H2O + Isochorismate -> Pyruvate + 2,3-Dihydro-2,3-dihydroxybenzoate in the cytosol. Isochorismatase (EC 3.3.2.1), no gene assigned.
- Isopentenyl diphosphate <-> Dimethylallyl diphosphate in the cytosol. Isopentenyl-diphosphate D-isomerase (EC 5.3.3.2), no gene assigned.
- Dimethylallyl diphosphate + Isopentenyl diphosphate -> Diphosphate + Geranyl diphosphate in the cytosol. Dimethylallyltranstransferase (EC 2.5.1.1), no gene assigned.
- Geranyl diphosphate + Isopentenyl diphosphate -> Farnesyl diphosphate + Diphosphate in the cytosol. Geranyltranstransferase (EC 2.5.1.10), no gene assigned.
- Farnesyl diphosphate + H2O + Protoheme C34H30FeN4O4 -> Diphosphate + Heme O C49H56FeN4O5 in the cytosol. Heme O synthase (EC 2.5.1.-), no gene assigned.
- Farnesyl diphosphate + 5 Isopentenyl diphosphate -> All-trans-Octaprenyl diphosphate + 5 Diphosphate in the cytosol. Octaprenyl pyrophosphate synthase (EC 2.5.1.90), no gene assigned.
- 1,4-Dihydroxy-2-naphthoate + H+ + All-trans-Octaprenyl diphosphate -> CO2 + 2-Demethylmenaquinol 8 + Diphosphate in the cytosol. 1,4-dihydroxy-2-naphthoate octaprenyltransferase (EC 2.5.1.74), no gene assigned.
- 2-Demethylmenaquinol 8 + S-Adenosyl-L-methionine -> H+ + Menaquinol 8 + S-Adenosyl-L-homocysteine in the cytosol. S-adenosylmethione:2-demthylmenaquinole methyltransferase (menaquinone 8) (EC 2.1.1.163), no gene assigned.
- Farnesyl diphosphate + 8 Isopentenyl diphosphate -> Undecaprenyl diphosphate + 8 Diphosphate in the cytosol. Undecaprenyl diphosphate synthase (EC 2.5.1, 2.5.1.31, 2.5.1.), no gene assigned.
- 2-C-methyl-D-erythritol 2,4-cyclodiphosphate + NADH -> H2O + 1-hydroxy-2-methyl-2-(E)-butenyl 4-diphosphate + NAD+ in the cytosol. 2C-methyl-D-erythritol 2,4 cyclodiphosphate dehydratase, no gene assigned.
- H2O + NAD+ -> NMN C11H14N2O8P + 2 H+ + AMP C10H12N5O7P in the cytosol. NAD diphosphatase (EC 3.6.1.22, 3.6.1.9), no gene assigned.
- ATP C10H12N5O13P3 + H+ + NMN C11H14N2O8P -> Diphosphate + NAD+ in the cytosol. Nicotinamide-nucleotide adenylyltransferase (EC 2.7.7.1, 2.7.7.18), no gene assigned.
- H2O + NMN C11H14N2O8P -> H+ + Alpha-D-Ribose 5-phosphate + Nicotinamide in the cytosol. NMN nucleosidase (EC 3.2.2.14), no gene assigned.
- H2O + Nicotinamide -> Nicotinate + Ammonium in the cytosol. Nicotinamidase (EC 3.5.1.19), no gene assigned.
- ATP C10H12N5O13P3 + NAD+ -> ADP C10H12N5O10P2 + NADP+ + H+ in the cytosol. NAD kinase (EC 2.7.1.23), no gene assigned.
- H2O + NAD+ -> H+ + Nicotinamide + ADPribose C15H21N5O14P2 in the cytosol. NAD nucleosidase (EC 3.2.2.5, 3.2.2.6, 3.5.1.-), no gene assigned.
- H2O + NADP+ -> Phosphate + NAD+ in the cytosol. NADP phosphatase (EC 3.1.3.-, 3.1.3.1, 3.1.3.2), no gene assigned.
- ATP C10H12N5O13P3 + Deamino-NAD+ + Ammonium -> H+ + Diphosphate + NAD+ + AMP C10H12N5O7P in the cytosol. NAD synthase (nh3) (EC 6.3.1.5, 6.3.5.1), no gene assigned.
- 2-Octaprenylphenol + 0.5 O2 -> 2-Octaprenyl-6-hydroxyphenol in the cytosol. 2-Octaprenylphenol hydroxylase, no gene assigned.
- 2-Octaprenyl-6-hydroxyphenol + S-Adenosyl-L-methionine -> H+ + 2-Octaprenyl-6-methoxyphenol + S-Adenosyl-L-homocysteine in the cytosol. 2-octaprenyl-6-hydroxyphenol methylase (EC 2.1.1.222), no gene assigned.
- 2-Octaprenyl-6-methoxyphenol + 0.5 O2 -> 2-Octaprenyl-6-methoxy-1,4-benzoquinol in the cytosol. 2-octaprenyl-6-methoxyphenol hydroxylase, no gene assigned.
- 2-Octaprenyl-6-methoxy-1,4-benzoquinol + S-Adenosyl-L-methionine -> H+ + 2-Octaprenyl-3-methyl-6-methoxy- 1,4-benzoquinol + S-Adenosyl-L-homocysteine in the cytosol. 2-Octaprenyl-6-methoxy-benzoquinol methylase (EC 2.1.1.201), no gene assigned.
- 2-Octaprenyl-3-methyl-6-methoxy- 1,4-benzoquinol + 0.5 O2 -> 2-Octaprenyl-3-methyl-5-hydroxy-6-methoxy-1,4-benzoquinol in the cytosol. 2-Octaprenyl-3-methyl-6-methoxy-1,4-benzoquinol hydroxylase, no gene assigned.
- 2-Octaprenyl-3-methyl-5-hydroxy-6-methoxy-1,4-benzoquinol + S-Adenosyl-L-methionine -> H+ + Ubiquinol-8 + S-Adenosyl-L-homocysteine in the cytosol. 3-Dimethylubiquinonol 3-methyltransferase (EC 2.1.1.64), no gene assigned.
- 2-Octaprenyl-3-methyl-6-methoxy- 1,4-benzoquinol + 2 ATP C10H12N5O13P3 + 3 H2O + NAD+ -> 2 ADP C10H12N5O10P2 + 3 H+ + 2-Octaprenyl-3-methyl-5-hydroxy-6-methoxy-1,4-benzoquinol + 2 Phosphate + NADH in the cytosol. 2-Octaprenyl-3-methyl-6-methoxy-1,4-benzoquinol hydroxylase (anaerobic), no gene assigned.
- 2-Octaprenyl-6-methoxyphenol + 2 ATP C10H12N5O13P3 + 3 H2O + NAD+ -> 2 ADP C10H12N5O10P2 + 3 H+ + 2-Octaprenyl-6-methoxy-1,4-benzoquinol + 2 Phosphate + NADH in the cytosol. 2-octaprenyl-6-methoxyphenol hydroxylase (anaerobic), no gene assigned.
- 2-Octaprenylphenol + 2 ATP C10H12N5O13P3 + 3 H2O + NAD+ -> 2 ADP C10H12N5O10P2 + 3 H+ + 2 Phosphate + 2-Octaprenyl-6-hydroxyphenol + NADH in the cytosol. 2-Octaprenylphenol hydroxylase (anaerobic), no gene assigned.
- 4-Phospho-D-erythronate + NAD+ <-> 2-Oxo-3-hydroxy-4-phosphobutanoate + H+ + NADH in the cytosol. Erythronate 4-phosphate (4per) dehydrogenase (EC 1.1.1.290), no gene assigned.
- ATP C10H12N5O13P3 + (R)-Pantothenate -> ADP C10H12N5O10P2 + H+ + D-4'-Phosphopantothenate in the cytosol. Pantothenate kinase (EC 2.7.1.33), no gene assigned.
- D-4'-Phosphopantothenate + CTP C9H12N3O14P3 + cys-L -> H+ + N-((R)-4-Phosphopantothenoyl)-L-cysteine + Diphosphate + CMP C9H12N3O8P in the cytosol. Phosphopantothenate-cysteine ligase (EC 6.3.2.5), no gene assigned.
- ATP C10H12N5O13P3 + H+ + Pantetheine 4'-phosphate -> Dephospho-CoA + Diphosphate in the cytosol. Pantetheine-phosphate adenylyltransferase (EC 2.7.7.3), no gene assigned.
- ATP C10H12N5O13P3 + Dephospho-CoA -> ADP C10H12N5O10P2 + H+ + CoA in the cytosol. Dephospho-CoA kinase (EC 2.7.1.24), no gene assigned.
- ATP C10H12N5O13P3 + Dephospho-CoA -> 2'-(5''-triphosphoribosyl)-3'-dephospho-CoA + Adenine in the cytosol. Triphosphoribosyl-dephospho-CoA synthase (EC 2.4.2.52), no gene assigned.
- ATP C10H12N5O13P3 + Riboflavin C17H20N4O6 -> ADP C10H12N5O10P2 + H+ + FMN C17H19N4O9P in the cytosol. Riboflavin kinase (EC 2.7.1.26), no gene assigned.
- ATP C10H12N5O13P3 + FMN C17H19N4O9P + H+ -> Diphosphate + FAD in the cytosol. FMN adenylyltransferase (EC 2.7.7.2), no gene assigned.
- FMN C17H19N4O9P + H+ + NADPH -> NADP+ + Reduced FMN in the cytosol. FMN reductase (EC 1.5.1.-, 1.5.1.38, 1.5.1.39), no gene assigned.
- Dihydrosirohydrochlorin + NAD+ -> H+ + Sirohydrochlorin + NADH in the cytosol. Sirohydrochlorin dehydrogenase (NAD) (EC 1.3.1.76), no gene assigned.
- Hydroxymethylbilane -> Uroporphyrinogen III + H2O in the cytosol. Uroporphyrinogen-III synthase (EC 4.2.1.75), no gene assigned.
- 4 H+ + Uroporphyrinogen III -> Coproporphyrinogen III + 4 CO2 in the cytosol. Uroporphyrinogen decarboxylase (uroporphyrinogen III) (EC 4.1.1.37), no gene assigned.
- ala-D + Pyridoxal 5'-phosphate -> Pyruvate + Pyridoxamine 5'-phosphate in the cytosol. D-alanine transaminase, no gene assigned.
- H2O + Pyridoxamine 5'-phosphate -> Pyridoxamine + Phosphate in the cytosol. Hypothetical enyme (EC 3.1.3.74), no gene assigned.
- ATP C10H12N5O13P3 + Pyridoxamine -> Pyridoxamine 5'-phosphate + ADP C10H12N5O10P2 + H+ in the cytosol. Pyridoxamine kinase (EC 2.7.1.35), no gene assigned.
- H2O + O2 + Pyridoxamine 5'-phosphate -> Hydrogen peroxide + Pyridoxal 5'-phosphate + Ammonium in the cytosol. Pyridoxamine 5'-phosphate oxidase (EC 1.4.3.5), no gene assigned.
- NAD+ + Pyridoxine 5'-phosphate -> H+ + Pyridoxal 5'-phosphate + NADH in the cytosol. Pyridoxine 5'-phosphate oxidase (anaerboic, no gene assigned.
- H2O + Pyridoxine 5'-phosphate -> Pyridoxine + Phosphate in the cytosol. Pyridoxine 5-phosphate phosphatase (EC 3.1.3.74), no gene assigned.
- ATP C10H12N5O13P3 + Pyridoxine -> ADP C10H12N5O10P2 + H+ + Pyridoxine 5'-phosphate in the cytosol. Pyridoxine kinase (EC 2.7.1.35), no gene assigned.
- H2O + Thiamine diphosphate -> H+ + Thiamin monophosphate + Phosphate in the cytosol. Thiamin pyrophosphatase (EC 3.6.1, 3.6.1.-, 3.6.1.15), no gene assigned.
- ATP C10H12N5O13P3 + Thiamin monophosphate -> ADP C10H12N5O10P2 + Thiamine diphosphate in the cytosol. Thiamine-phosphate kinase (EC 2.7.4.16), no gene assigned.

Subsystem: Cofactor and Prosthetic Group Biosynthesis